CoA synthesis in Rhodococcus erythropolis SK121
Subsystem of AGORA2 Rhodococcus erythropolis SK121, a genome-scale metabolic model of Rhodococcus erythropolis SK121, version 2.01. It holds 11 reactions and 12 genes.

reaction | equation | compartment | EC | gene rule | PMID
acyl-carrier protein synthase | apoprotein + CoA → acyl carrier protein + H+ + adenosine 3,5-bismonophosphate(4-) | cytosol | 2.7.8.7 | RHOER0001_RS31150 or RHOER0001_RS26465 | -
3-methyl-2-oxobutanoate hydroxymethyltransferase | 3-methyl-2-oxobutanoate + H2O + 5,10-Methylenetetrahydrofolate → 2-Dehydropantoate + 5,6,7,8-Tetrahydrofolate | cytosol | 2.1.2.11 | 596309.3.1890.peg | -
2 dehydropantoate 2 reductase | 2-Dehydropantoate + H+ + NADPH ⇌ NADP+ + (R)-Pantoate | cytosol | 1.1.1.169 | RHOER0001_RS23825 | -
pantothenate synthase | beta-alanine + ATP + (R)-Pantoate → AMP + H+ + (R)-Pantothenate + Diphosphate | cytosol | 6.3.2.1 | 596309.3.5513.peg | -
Pantothenate Kinase | ATP + (R)-Pantothenate → D-4-Phosphopantothenate + ADP + H+ | cytosol | 2.7.1.33 | 596309.3.5372_7.peg or 596309.3.5515_9.peg | -
Phosphopantothenate-Cysteine Ligase | D-4-Phosphopantothenate + ATP + L-cysteine → N-((R)-4-Phosphopantothenoyl)-L-cysteine + AMP + H+ + Diphosphate | cytosol | 6.3.2.-, 6.3.2.5 | RHOER0001_RS24255 | -
Phosphopantothenoylcysteine Decarboxylase | N-((R)-4-Phosphopantothenoyl)-L-cysteine + H+ → CO2 + Pantetheine 4-phosphate | cytosol | 4.1.1.36 | 596309.3.4960.peg | -
Phosphopantetheine Adenylyltransferase (Ec 2.7.7.3) | ATP + H+ + Pantetheine 4-phosphate → Dephospho-CoA + Diphosphate | cytosol | - | 596309.3.2912_15.peg or 596309.3.5941_16.peg | -
Dephospho Coenzyme A Kinase | ATP + Dephospho-CoA → ADP + CoA + H+ | cytosol | 2.7.1.24 | 596309.3.4222_12.peg | -
ATP:Pantothenate 4-Phosphotransferase | ATP + pantetheine ⇌ ADP + H+ + Pantetheine 4-phosphate | cytosol | 2.7.1.33 | 596309.3.5372_7.peg or 596309.3.5515_9.peg | -
(R)-4-Phosphopantothenate:L-Cysteine Ligase Ec:6.3.2.5 | D-4-Phosphopantothenate + CTP + L-cysteine → N-((R)-4-Phosphopantothenoyl)-L-cysteine + CMP + H+ + Diphosphate | cytosol | 6.3.2.5 | 596309.3.4960.peg | -